Organism: Homo sapiens

## Associated metabolites
PC(20:3(5Z,8Z,14Z)-O(11S,12R)/20:1(11Z)); PC(20:3(5Z,8Z,14Z)-O(11S,12R)/20:2(11Z,14Z)); PC(20:3(5Z,8Z,14Z)-O(11S,12R)/20:3(5Z,8Z,11Z)); PC(20:3(5Z,8Z,14Z)-O(11S,12R)/20:3(8Z,11Z,14Z)); PC(20:3(5Z,8Z,14Z)-O(11S,12R)/20:4(5Z,8Z,11Z,14Z)); PC(20:3(5Z,8Z,14Z)-O(11S,12R)/20:4(8Z,11Z,14Z,17Z)); PC(20:3(5Z,8Z,14Z)-O(11S,12R)/20:5(5Z,8Z,11Z,14Z,17Z)); PC(20:3(5Z,8Z,14Z)-O(11S,12R)/22:0); PC(20:3(5Z,8Z,14Z)-O(11S,12R)/22:1(13Z)); PC(20:3(5Z,8Z,14Z)-O(11S,12R)/22:2(13Z,16Z)); PC(20:3(5Z,8Z,14Z)-O(11S,12R)/22:3(10Z,13Z,16Z)); PC(20:3(5Z,8Z,14Z)-O(11S,12R)/22:4(7Z,10Z,13Z,16Z)); PC(20:3(5Z,8Z,14Z)-O(11S,12R)/22:5(4Z,7Z,10Z,13Z,16Z)); PC(20:3(5Z,8Z,14Z)-O(11S,12R)/22:5(7Z,10Z,13Z,16Z,19Z)); PC(20:3(5Z,8Z,14Z)-O(11S,12R)/22:6(4Z,7Z,10Z,13Z,16Z,19Z)); PC(20:3(5Z,8Z,14Z)-O(11S,12R)/24:0); PC(20:3(5Z,8Z,14Z)-O(11S,12R)/24:1(15Z)); PC(20:3(5Z,8Z,14Z)-O(11S,12R)/2:0); PC(20:3(5Z,8Z,14Z)-O(11S,12R)/DiMe(11,3)); PC(20:3(5Z,8Z,14Z)-O(11S,12R)/DiMe(11,5)); PC(20:3(5Z,8Z,14Z)-O(11S,12R)/DiMe(13,5)); PC(20:3(5Z,8Z,14Z)-O(11S,12R)/DiMe(9,3)); PC(20:3(5Z,8Z,14Z)-O(11S,12R)/DiMe(9,5)); PC(20:3(5Z,8Z,14Z)-O(11S,12R)/P-16:0); PC(20:3(5Z,8Z,14Z)-O(11S,12R)/P-18:0); PC(20:3(5Z,8Z,14Z)-O(11S,12R)/P-18:1(11Z)); PC(20:3(5Z,8Z,14Z)-O(11S,12R)/P-18:1(9Z)); PC(20:3(6,8,11)-OH(5)/14:0); PC(20:3(6,8,11)-OH(5)/14:1(9Z)); PC(20:3(6,8,11)-OH(5)/15:0); PC(20:3(6,8,11)-OH(5)/16:0); PC(20:3(6,8,11)-OH(5)/16:1(9Z)); PC(20:3(6,8,11)-OH(5)/17:0); PC(20:3(6,8,11)-OH(5)/18:0); PC(20:3(6,8,11)-OH(5)/18:1(11Z)); PC(20:3(6,8,11)-OH(5)/18:1(9Z)); PC(20:3(6,8,11)-OH(5)/18:2(9Z,12Z)); PC(20:3(6,8,11)-OH(5)/18:3(6Z,9Z,12Z)); PC(20:3(6,8,11)-OH(5)/18:3(9Z,12Z,15Z)); PC(20:3(6,8,11)-OH(5)/18:4(6Z,9Z,12Z,15Z)); PC(20:3(6,8,11)-OH(5)/20:0); PC(20:3(6,8,11)-OH(5)/20:1(11Z)); PC(20:3(6,8,11)-OH(5)/20:2(11Z,14Z)); PC(20:3(6,8,11)-OH(5)/20:3(5Z,8Z,11Z)); PC(20:3(6,8,11)-OH(5)/20:3(8Z,11Z,14Z)); PC(20:3(6,8,11)-OH(5)/20:4(5Z,8Z,11Z,14Z)); PC(20:3(6,8,11)-OH(5)/20:4(8Z,11Z,14Z,17Z)); PC(20:3(6,8,11)-OH(5)/20:5(5Z,8Z,11Z,14Z,17Z)); PC(20:3(6,8,11)-OH(5)/22:0); PC(20:3(6,8,11)-OH(5)/22:1(13Z)); PC(20:3(6,8,11)-OH(5)/22:2(13Z,16Z)); PC(20:3(6,8,11)-OH(5)/22:3(10Z,13Z,16Z)); PC(20:3(6,8,11)-OH(5)/22:4(7Z,10Z,13Z,16Z)); PC(20:3(6,8,11)-OH(5)/22:5(4Z,7Z,10Z,13Z,16Z)); PC(20:3(6,8,11)-OH(5)/22:5(7Z,10Z,13Z,16Z,19Z)); PC(20:3(6,8,11)-OH(5)/22:6(4Z,7Z,10Z,13Z,16Z,19Z)); PC(20:3(6,8,11)-OH(5)/24:0); PC(20:3(6,8,11)-OH(5)/24:1(15Z)); PC(20:3(6,8,11)-OH(5)/2:0); PC(20:3(6,8,11)-OH(5)/DiMe(11,3)); PC(20:3(6,8,11)-OH(5)/DiMe(11,5)); PC(20:3(6,8,11)-OH(5)/DiMe(13,5)); PC(20:3(6,8,11)-OH(5)/DiMe(9,3)); PC(20:3(6,8,11)-OH(5)/DiMe(9,5)); PC(20:3(6,8,11)-OH(5)/P-16:0); PC(20:3(6,8,11)-OH(5)/P-18:0); PC(20:3(6,8,11)-OH(5)/P-18:1(11Z)); PC(20:3(6,8,11)-OH(5)/P-18:1(9Z)); PC(20:3(8Z,11Z,14Z)-2OH(5,6)/14:0); PC(20:3(8Z,11Z,14Z)-2OH(5,6)/14:1(9Z)); PC(20:3(8Z,11Z,14Z)-2OH(5,6)/15:0); PC(20:3(8Z,11Z,14Z)-2OH(5,6)/16:0); PC(20:3(8Z,11Z,14Z)-2OH(5,6)/16:1(9Z)); PC(20:3(8Z,11Z,14Z)-2OH(5,6)/17:0); PC(20:3(8Z,11Z,14Z)-2OH(5,6)/18:0); PC(20:3(8Z,11Z,14Z)-2OH(5,6)/18:1(11Z)); PC(20:3(8Z,11Z,14Z)-2OH(5,6)/18:1(9Z)); PC(20:3(8Z,11Z,14Z)-2OH(5,6)/18:2(9Z,12Z)); PC(20:3(8Z,11Z,14Z)-2OH(5,6)/18:3(6Z,9Z,12Z)); PC(20:3(8Z,11Z,14Z)-2OH(5,6)/18:3(9Z,12Z,15Z)); PC(20:3(8Z,11Z,14Z)-2OH(5,6)/18:4(6Z,9Z,12Z,15Z)); PC(20:3(8Z,11Z,14Z)-2OH(5,6)/20:0); PC(20:3(8Z,11Z,14Z)-2OH(5,6)/20:1(11Z)); PC(20:3(8Z,11Z,14Z)-2OH(5,6)/20:2(11Z,14Z)); PC(20:3(8Z,11Z,14Z)-2OH(5,6)/20:3(5Z,8Z,11Z)); PC(20:3(8Z,11Z,14Z)-2OH(5,6)/20:3(8Z,11Z,14Z)); PC(20:3(8Z,11Z,14Z)-2OH(5,6)/20:4(5Z,8Z,11Z,14Z)); PC(20:3(8Z,11Z,14Z)-2OH(5,6)/20:4(8Z,11Z,14Z,17Z)); PC(20:3(8Z,11Z,14Z)-2OH(5,6)/20:5(5Z,8Z,11Z,14Z,17Z)); PC(20:3(8Z,11Z,14Z)-2OH(5,6)/22:0); PC(20:3(8Z,11Z,14Z)-2OH(5,6)/22:1(13Z)); PC(20:3(8Z,11Z,14Z)-2OH(5,6)/22:2(13Z,16Z)); PC(20:3(8Z,11Z,14Z)-2OH(5,6)/22:3(10Z,13Z,16Z)); PC(20:3(8Z,11Z,14Z)-2OH(5,6)/22:4(7Z,10Z,13Z,16Z)); PC(20:3(8Z,11Z,14Z)-2OH(5,6)/22:5(4Z,7Z,10Z,13Z,16Z)); PC(20:3(8Z,11Z,14Z)-2OH(5,6)/22:5(7Z,10Z,13Z,16Z,19Z)); PC(20:3(8Z,11Z,14Z)-2OH(5,6)/22:6(4Z,7Z,10Z,13Z,16Z,19Z)); PC(20:3(8Z,11Z,14Z)-2OH(5,6)/24:0); PC(20:3(8Z,11Z,14Z)-2OH(5,6)/24:1(15Z)); PC(20:3(8Z,11Z,14Z)-2OH(5,6)/2:0); PC(20:3(8Z,11Z,14Z)-2OH(5,6)/DiMe(11,3)); PC(20:3(8Z,11Z,14Z)-2OH(5,6)/DiMe(11,5)); PC(20:3(8Z,11Z,14Z)-2OH(5,6)/DiMe(13,5)); PC(20:3(8Z,11Z,14Z)-2OH(5,6)/DiMe(9,3)); PC(20:3(8Z,11Z,14Z)-2OH(5,6)/DiMe(9,5)); PC(20:3(8Z,11Z,14Z)-2OH(5,6)/P-16:0); PC(20:3(8Z,11Z,14Z)-2OH(5,6)/P-18:0); PC(20:3(8Z,11Z,14Z)-2OH(5,6)/P-18:1(11Z)); PC(20:3(8Z,11Z,14Z)-2OH(5,6)/P-18:1(9Z)); PC(20:3(8Z,11Z,14Z)-O(5,6)/14:0); PC(20:3(8Z,11Z,14Z)-O(5,6)/14:1(9Z)); PC(20:3(8Z,11Z,14Z)-O(5,6)/15:0); PC(20:3(8Z,11Z,14Z)-O(5,6)/16:0); PC(20:3(8Z,11Z,14Z)-O(5,6)/16:1(9Z)); PC(20:3(8Z,11Z,14Z)-O(5,6)/17:0); PC(20:3(8Z,11Z,14Z)-O(5,6)/18:0); PC(20:3(8Z,11Z,14Z)-O(5,6)/18:1(11Z)); PC(20:3(8Z,11Z,14Z)-O(5,6)/18:1(9Z)); PC(20:3(8Z,11Z,14Z)-O(5,6)/18:2(9Z,12Z)); PC(20:3(8Z,11Z,14Z)-O(5,6)/18:3(6Z,9Z,12Z)); PC(20:3(8Z,11Z,14Z)-O(5,6)/18:3(9Z,12Z,15Z)); PC(20:3(8Z,11Z,14Z)-O(5,6)/18:4(6Z,9Z,12Z,15Z)); PC(20:3(8Z,11Z,14Z)-O(5,6)/20:0); PC(20:3(8Z,11Z,14Z)-O(5,6)/20:1(11Z)); PC(20:3(8Z,11Z,14Z)-O(5,6)/20:2(11Z,14Z)); PC(20:3(8Z,11Z,14Z)-O(5,6)/20:3(5Z,8Z,11Z)); PC(20:3(8Z,11Z,14Z)-O(5,6)/20:3(8Z,11Z,14Z)); PC(20:3(8Z,11Z,14Z)-O(5,6)/20:4(5Z,8Z,11Z,14Z)); PC(20:3(8Z,11Z,14Z)-O(5,6)/20:4(8Z,11Z,14Z,17Z)); PC(20:3(8Z,11Z,14Z)-O(5,6)/20:5(5Z,8Z,11Z,14Z,17Z)); PC(20:3(8Z,11Z,14Z)-O(5,6)/22:0); PC(20:3(8Z,11Z,14Z)-O(5,6)/22:1(13Z)); PC(20:3(8Z,11Z,14Z)-O(5,6)/22:2(13Z,16Z)); PC(20:3(8Z,11Z,14Z)-O(5,6)/22:3(10Z,13Z,16Z)); PC(20:3(8Z,11Z,14Z)-O(5,6)/22:4(7Z,10Z,13Z,16Z)); PC(20:3(8Z,11Z,14Z)-O(5,6)/22:5(4Z,7Z,10Z,13Z,16Z)); PC(20:3(8Z,11Z,14Z)-O(5,6)/22:5(7Z,10Z,13Z,16Z,19Z)); PC(20:3(8Z,11Z,14Z)-O(5,6)/22:6(4Z,7Z,10Z,13Z,16Z,19Z)); PC(20:3(8Z,11Z,14Z)-O(5,6)/24:0); PC(20:3(8Z,11Z,14Z)-O(5,6)/24:1(15Z)); PC(20:3(8Z,11Z,14Z)-O(5,6)/2:0); PC(20:3(8Z,11Z,14Z)-O(5,6)/DiMe(11,3)); PC(20:3(8Z,11Z,14Z)-O(5,6)/DiMe(11,5)); PC(20:3(8Z,11Z,14Z)-O(5,6)/DiMe(13,5)); PC(20:3(8Z,11Z,14Z)-O(5,6)/DiMe(9,3)); PC(20:3(8Z,11Z,14Z)-O(5,6)/DiMe(9,5)); PC(20:3(8Z,11Z,14Z)-O(5,6)/P-16:0); PC(20:3(8Z,11Z,14Z)-O(5,6)/P-18:0); PC(20:3(8Z,11Z,14Z)-O(5,6)/P-18:1(11Z)); PC(20:3(8Z,11Z,14Z)-O(5,6)/P-18:1(9Z)); PC(20:3(8Z,11Z,14Z)/18:1(12Z)-2OH(9,10)); PC(20:3(8Z,11Z,14Z)/18:1(12Z)-O(9S,10R)); PC(20:3(8Z,11Z,14Z)/18:1(9Z)-O(12,13)); PC(20:3(8Z,11Z,14Z)/18:2(10E,12Z)+=O(9)); PC(20:3(8Z,11Z,14Z)/18:2(9Z,11E)+=O(13)); PC(20:3(8Z,11Z,14Z)/18:3(10,12,15)-OH(9)); PC(20:3(8Z,11Z,14Z)/18:3(9,11,15)-OH(13)); PC(20:3(8Z,11Z,14Z)/20:3(5Z,11Z,14Z)-O(8,9)); PC(20:3(8Z,11Z,14Z)/20:3(5Z,8Z,11Z)-O(14R,15S)); PC(20:3(8Z,11Z,14Z)/20:3(5Z,8Z,14Z)-O(11S,12R)); PC(20:3(8Z,11Z,14Z)/20:3(6,8,11)-OH(5)); PC(20:3(8Z,11Z,14Z)/20:3(8Z,11Z,14Z)-2OH(5,6)); PC(20:3(8Z,11Z,14Z)/20:3(8Z,11Z,14Z)-O(5,6)); PC(20:3(8Z,11Z,14Z)/20:4(5E,8Z,12Z,14Z)-OH(11R)); PC(20:3(8Z,11Z,14Z)/20:4(5Z,7E,11Z,14Z)-OH(9)); PC(20:3(8Z,11Z,14Z)/20:4(5Z,8Z,10E,14Z)-OH(12S)); PC(20:3(8Z,11Z,14Z)/20:4(5Z,8Z,11Z,13E)+=O(15)); PC(20:3(8Z,11Z,14Z)/20:4(5Z,8Z,11Z,13E)-OH(15S)); PC(20:3(8Z,11Z,14Z)/20:4(5Z,8Z,11Z,14Z)-OH(16R)); PC(20:3(8Z,11Z,14Z)/20:4(5Z,8Z,11Z,14Z)-OH(17)); PC(20:3(8Z,11Z,14Z)/20:4(5Z,8Z,11Z,14Z)-OH(18R)); PC(20:3(8Z,11Z,14Z)/20:4(5Z,8Z,11Z,14Z)-OH(19S)); PC(20:3(8Z,11Z,14Z)/20:4(5Z,8Z,11Z,14Z)-OH(20)); PC(20:3(8Z,11Z,14Z)/20:4(6E,8Z,11Z,13E)-2OH(5S,15S)); PC(20:3(8Z,11Z,14Z)/20:4(6E,8Z,11Z,14Z)+=O(5)); PC(20:3(8Z,11Z,14Z)/20:4(6E,8Z,11Z,14Z)-OH(5S)); PC(20:3(8Z,11Z,14Z)/20:4(6Z,8E,10E,14Z)-2OH(5S,12R)); PC(20:3(8Z,11Z,14Z)/20:4(7E,9E,11Z,13E)-3OH(5S,6R,15S)); PC(20:3(8Z,11Z,14Z)/20:4(8Z,11Z,14Z,17Z)-2OH(5S,6R)); PC(20:3(8Z,11Z,14Z)/20:5(5Z,8Z,10E,14Z,17Z)-OH(12)); PC(20:3(8Z,11Z,14Z)/20:5(5Z,8Z,11Z,14Z,16E)-OH(18)); PC(20:3(8Z,11Z,14Z)/20:5(5Z,8Z,11Z,14Z,16E)-OH(18R)); PC(20:3(8Z,11Z,14Z)/20:5(6E,8Z,11Z,14Z,17Z)-OH(5)); PC(20:3(8Z,11Z,14Z)/20:5(7Z,9Z,11E,13E,17Z)-3OH(5,6,15)); PC(20:3(8Z,11Z,14Z)/22:5(4Z,7Z,10Z,13Z,19Z)-O(16,17)); PC(20:3(8Z,11Z,14Z)/22:6(4Z,7Z,10Z,12E,16Z,19Z)-OH(14)); PC(20:3(8Z,11Z,14Z)/22:6(4Z,7Z,10Z,13E,15E,19Z)-OH(17)); PC(20:3(8Z,11Z,14Z)/22:6(4Z,7Z,11E,13Z,15E,19Z)-2OH(10S,17)); PC(20:3(8Z,11Z,14Z)/22:6(4Z,8Z,10Z,13Z,16Z,19Z)-OH(7)); PC(20:3(8Z,11Z,14Z)/22:6(5Z,7Z,10Z,13Z,16Z,19Z)-OH(4)); PC(20:3(8Z,11Z,14Z)/22:6(5Z,8E,10Z,13Z,15E,19Z)-2OH(7S, 17S)); PC(20:3(8Z,11Z,14Z)/5-iso PGF2VI); PC(20:3(8Z,11Z,14Z)/6 keto-PGF1alpha); PC(20:3(8Z,11Z,14Z)/LTE4); PC(20:3(8Z,11Z,14Z)/PGD1); PC(20:3(8Z,11Z,14Z)/PGD2); PC(20:3(8Z,11Z,14Z)/PGE1); PC(20:3(8Z,11Z,14Z)/PGE2); PC(20:3(8Z,11Z,14Z)/PGF1alpha); PC(20:3(8Z,11Z,14Z)/PGF2alpha); PC(20:3(8Z,11Z,14Z)/PGJ2); PC(20:3(8Z,11Z,14Z)/TXB2); PC(20:4(5E,8Z,12Z,14Z)-OH(11R)/14:0); PC(20:4(5E,8Z,12Z,14Z)-OH(11R)/14:1(9Z)); PC(20:4(5E,8Z,12Z,14Z)-OH(11R)/15:0); PC(20:4(5E,8Z,12Z,14Z)-OH(11R)/16:0); PC(20:4(5E,8Z,12Z,14Z)-OH(11R)/16:1(9Z)); PC(20:4(5E,8Z,12Z,14Z)-OH(11R)/17:0); PC(20:4(5E,8Z,12Z,14Z)-OH(11R)/18:0); PC(20:4(5E,8Z,12Z,14Z)-OH(11R)/18:1(11Z)); PC(20:4(5E,8Z,12Z,14Z)-OH(11R)/18:1(9Z)); PC(20:4(5E,8Z,12Z,14Z)-OH(11R)/18:2(9Z,12Z)); PC(20:4(5E,8Z,12Z,14Z)-OH(11R)/18:3(6Z,9Z,12Z)); PC(20:4(5E,8Z,12Z,14Z)-OH(11R)/18:3(9Z,12Z,15Z)); PC(20:4(5E,8Z,12Z,14Z)-OH(11R)/18:4(6Z,9Z,12Z,15Z)); PC(20:4(5E,8Z,12Z,14Z)-OH(11R)/20:0); PC(20:4(5E,8Z,12Z,14Z)-OH(11R)/20:1(11Z)); PC(20:4(5E,8Z,12Z,14Z)-OH(11R)/20:2(11Z,14Z)); PC(20:4(5E,8Z,12Z,14Z)-OH(11R)/20:3(5Z,8Z,11Z)); PC(20:4(5E,8Z,12Z,14Z)-OH(11R)/20:3(8Z,11Z,14Z)); PC(20:4(5E,8Z,12Z,14Z)-OH(11R)/20:4(5Z,8Z,11Z,14Z)); PC(20:4(5E,8Z,12Z,14Z)-OH(11R)/20:4(8Z,11Z,14Z,17Z)); PC(20:4(5E,8Z,12Z,14Z)-OH(11R)/20:5(5Z,8Z,11Z,14Z,17Z)); PC(20:4(5E,8Z,12Z,14Z)-OH(11R)/22:0); PC(20:4(5E,8Z,12Z,14Z)-OH(11R)/22:1(13Z)); PC(20:4(5E,8Z,12Z,14Z)-OH(11R)/22:2(13Z,16Z)); PC(20:4(5E,8Z,12Z,14Z)-OH(11R)/22:3(10Z,13Z,16Z)); PC(20:4(5E,8Z,12Z,14Z)-OH(11R)/22:4(7Z,10Z,13Z,16Z)); PC(20:4(5E,8Z,12Z,14Z)-OH(11R)/22:5(4Z,7Z,10Z,13Z,16Z)); PC(20:4(5E,8Z,12Z,14Z)-OH(11R)/22:5(7Z,10Z,13Z,16Z,19Z)); PC(20:4(5E,8Z,12Z,14Z)-OH(11R)/22:6(4Z,7Z,10Z,13Z,16Z,19Z)); PC(20:4(5E,8Z,12Z,14Z)-OH(11R)/24:0); PC(20:4(5E,8Z,12Z,14Z)-OH(11R)/24:1(15Z)); PC(20:4(5E,8Z,12Z,14Z)-OH(11R)/2:0); PC(20:4(5E,8Z,12Z,14Z)-OH(11R)/DiMe(11,3)); PC(20:4(5E,8Z,12Z,14Z)-OH(11R)/DiMe(11,5)); PC(20:4(5E,8Z,12Z,14Z)-OH(11R)/DiMe(13,5)); PC(20:4(5E,8Z,12Z,14Z)-OH(11R)/DiMe(9,3)); PC(20:4(5E,8Z,12Z,14Z)-OH(11R)/DiMe(9,5)); PC(20:4(5E,8Z,12Z,14Z)-OH(11R)/P-16:0); PC(20:4(5E,8Z,12Z,14Z)-OH(11R)/P-18:0); PC(20:4(5E,8Z,12Z,14Z)-OH(11R)/P-18:1(11Z)); PC(20:4(5E,8Z,12Z,14Z)-OH(11R)/P-18:1(9Z)); PC(20:4(5Z,7E,11Z,14Z)-OH(9)/14:0); PC(20:4(5Z,7E,11Z,14Z)-OH(9)/14:1(9Z)); PC(20:4(5Z,7E,11Z,14Z)-OH(9)/15:0); PC(20:4(5Z,7E,11Z,14Z)-OH(9)/16:0); PC(20:4(5Z,7E,11Z,14Z)-OH(9)/16:1(9Z)); PC(20:4(5Z,7E,11Z,14Z)-OH(9)/17:0); PC(20:4(5Z,7E,11Z,14Z)-OH(9)/18:0); PC(20:4(5Z,7E,11Z,14Z)-OH(9)/18:1(11Z)); PC(20:4(5Z,7E,11Z,14Z)-OH(9)/18:1(9Z)); PC(20:4(5Z,7E,11Z,14Z)-OH(9)/18:2(9Z,12Z)); PC(20:4(5Z,7E,11Z,14Z)-OH(9)/18:3(6Z,9Z,12Z)); PC(20:4(5Z,7E,11Z,14Z)-OH(9)/18:3(9Z,12Z,15Z)); PC(20:4(5Z,7E,11Z,14Z)-OH(9)/18:4(6Z,9Z,12Z,15Z)); PC(20:4(5Z,7E,11Z,14Z)-OH(9)/20:0); PC(20:4(5Z,7E,11Z,14Z)-OH(9)/20:1(11Z)); PC(20:4(5Z,7E,11Z,14Z)-OH(9)/20:2(11Z,14Z)); PC(20:4(5Z,7E,11Z,14Z)-OH(9)/20:3(5Z,8Z,11Z)); PC(20:4(5Z,7E,11Z,14Z)-OH(9)/20:3(8Z,11Z,14Z)); PC(20:4(5Z,7E,11Z,14Z)-OH(9)/20:4(5Z,8Z,11Z,14Z)); PC(20:4(5Z,7E,11Z,14Z)-OH(9)/20:4(8Z,11Z,14Z,17Z)); PC(20:4(5Z,7E,11Z,14Z)-OH(9)/20:5(5Z,8Z,11Z,14Z,17Z)); PC(20:4(5Z,7E,11Z,14Z)-OH(9)/22:0); PC(20:4(5Z,7E,11Z,14Z)-OH(9)/22:1(13Z)); PC(20:4(5Z,7E,11Z,14Z)-OH(9)/22:2(13Z,16Z)); PC(20:4(5Z,7E,11Z,14Z)-OH(9)/22:3(10Z,13Z,16Z)); PC(20:4(5Z,7E,11Z,14Z)-OH(9)/22:4(7Z,10Z,13Z,16Z)); PC(20:4(5Z,7E,11Z,14Z)-OH(9)/22:5(4Z,7Z,10Z,13Z,16Z)); PC(20:4(5Z,7E,11Z,14Z)-OH(9)/22:5(7Z,10Z,13Z,16Z,19Z)); PC(20:4(5Z,7E,11Z,14Z)-OH(9)/22:6(4Z,7Z,10Z,13Z,16Z,19Z)); PC(20:4(5Z,7E,11Z,14Z)-OH(9)/24:0); PC(20:4(5Z,7E,11Z,14Z)-OH(9)/24:1(15Z)); PC(20:4(5Z,7E,11Z,14Z)-OH(9)/2:0); PC(20:4(5Z,7E,11Z,14Z)-OH(9)/DiMe(11,3)); PC(20:4(5Z,7E,11Z,14Z)-OH(9)/DiMe(11,5)); PC(20:4(5Z,7E,11Z,14Z)-OH(9)/DiMe(13,5)); PC(20:4(5Z,7E,11Z,14Z)-OH(9)/DiMe(9,3)); PC(20:4(5Z,7E,11Z,14Z)-OH(9)/DiMe(9,5)); PC(20:4(5Z,7E,11Z,14Z)-OH(9)/P-16:0); PC(20:4(5Z,7E,11Z,14Z)-OH(9)/P-18:0); PC(20:4(5Z,7E,11Z,14Z)-OH(9)/P-18:1(11Z)); PC(20:4(5Z,7E,11Z,14Z)-OH(9)/P-18:1(9Z)); PC(20:4(5Z,8Z,10E,14Z)-OH(12S)/14:0); PC(20:4(5Z,8Z,10E,14Z)-OH(12S)/14:1(9Z)); PC(20:4(5Z,8Z,10E,14Z)-OH(12S)/15:0); PC(20:4(5Z,8Z,10E,14Z)-OH(12S)/16:0); PC(20:4(5Z,8Z,10E,14Z)-OH(12S)/16:1(9Z)); PC(20:4(5Z,8Z,10E,14Z)-OH(12S)/17:0); PC(20:4(5Z,8Z,10E,14Z)-OH(12S)/18:0); PC(20:4(5Z,8Z,10E,14Z)-OH(12S)/18:1(11Z)); PC(20:4(5Z,8Z,10E,14Z)-OH(12S)/18:1(9Z)); PC(20:4(5Z,8Z,10E,14Z)-OH(12S)/18:2(9Z,12Z)); PC(20:4(5Z,8Z,10E,14Z)-OH(12S)/18:3(6Z,9Z,12Z)); PC(20:4(5Z,8Z,10E,14Z)-OH(12S)/18:3(9Z,12Z,15Z)); PC(20:4(5Z,8Z,10E,14Z)-OH(12S)/18:4(6Z,9Z,12Z,15Z)); PC(20:4(5Z,8Z,10E,14Z)-OH(12S)/20:0); PC(20:4(5Z,8Z,10E,14Z)-OH(12S)/20:1(11Z)); PC(20:4(5Z,8Z,10E,14Z)-OH(12S)/20:2(11Z,14Z)); PC(20:4(5Z,8Z,10E,14Z)-OH(12S)/20:3(5Z,8Z,11Z)); PC(20:4(5Z,8Z,10E,14Z)-OH(12S)/20:3(8Z,11Z,14Z)); PC(20:4(5Z,8Z,10E,14Z)-OH(12S)/20:4(5Z,8Z,11Z,14Z)); PC(20:4(5Z,8Z,10E,14Z)-OH(12S)/20:4(8Z,11Z,14Z,17Z)); PC(20:4(5Z,8Z,10E,14Z)-OH(12S)/20:5(5Z,8Z,11Z,14Z,17Z)); PC(20:4(5Z,8Z,10E,14Z)-OH(12S)/22:0); PC(20:4(5Z,8Z,10E,14Z)-OH(12S)/22:1(13Z)); PC(20:4(5Z,8Z,10E,14Z)-OH(12S)/22:2(13Z,16Z)); PC(20:4(5Z,8Z,10E,14Z)-OH(12S)/22:3(10Z,13Z,16Z)); PC(20:4(5Z,8Z,10E,14Z)-OH(12S)/22:4(7Z,10Z,13Z,16Z)); PC(20:4(5Z,8Z,10E,14Z)-OH(12S)/22:5(4Z,7Z,10Z,13Z,16Z)); PC(20:4(5Z,8Z,10E,14Z)-OH(12S)/22:5(7Z,10Z,13Z,16Z,19Z)); PC(20:4(5Z,8Z,10E,14Z)-OH(12S)/22:6(4Z,7Z,10Z,13Z,16Z,19Z)); PC(20:4(5Z,8Z,10E,14Z)-OH(12S)/24:0); PC(20:4(5Z,8Z,10E,14Z)-OH(12S)/24:1(15Z)); PC(20:4(5Z,8Z,10E,14Z)-OH(12S)/2:0); PC(20:4(5Z,8Z,10E,14Z)-OH(12S)/DiMe(11,3)); PC(20:4(5Z,8Z,10E,14Z)-OH(12S)/DiMe(11,5)); PC(20:4(5Z,8Z,10E,14Z)-OH(12S)/DiMe(13,5)); PC(20:4(5Z,8Z,10E,14Z)-OH(12S)/DiMe(9,3)); PC(20:4(5Z,8Z,10E,14Z)-OH(12S)/DiMe(9,5)); PC(20:4(5Z,8Z,10E,14Z)-OH(12S)/P-16:0); PC(20:4(5Z,8Z,10E,14Z)-OH(12S)/P-18:0); PC(20:4(5Z,8Z,10E,14Z)-OH(12S)/P-18:1(11Z)); PC(20:4(5Z,8Z,10E,14Z)-OH(12S)/P-18:1(9Z)); PC(20:4(5Z,8Z,11Z,13E)+=O(15)/14:0); PC(20:4(5Z,8Z,11Z,13E)+=O(15)/14:1(9Z)); PC(20:4(5Z,8Z,11Z,13E)+=O(15)/15:0); PC(20:4(5Z,8Z,11Z,13E)+=O(15)/16:0); PC(20:4(5Z,8Z,11Z,13E)+=O(15)/16:1(9Z)); PC(20:4(5Z,8Z,11Z,13E)+=O(15)/17:0); PC(20:4(5Z,8Z,11Z,13E)+=O(15)/18:0); PC(20:4(5Z,8Z,11Z,13E)+=O(15)/18:1(11Z)); PC(20:4(5Z,8Z,11Z,13E)+=O(15)/18:1(9Z)); PC(20:4(5Z,8Z,11Z,13E)+=O(15)/18:2(9Z,12Z)); PC(20:4(5Z,8Z,11Z,13E)+=O(15)/18:3(6Z,9Z,12Z)); PC(20:4(5Z,8Z,11Z,13E)+=O(15)/18:3(9Z,12Z,15Z)); PC(20:4(5Z,8Z,11Z,13E)+=O(15)/18:4(6Z,9Z,12Z,15Z)); PC(20:4(5Z,8Z,11Z,13E)+=O(15)/20:0); PC(20:4(5Z,8Z,11Z,13E)+=O(15)/20:1(11Z)); PC(20:4(5Z,8Z,11Z,13E)+=O(15)/20:2(11Z,14Z)); PC(20:4(5Z,8Z,11Z,13E)+=O(15)/20:3(5Z,8Z,11Z)); PC(20:4(5Z,8Z,11Z,13E)+=O(15)/20:3(8Z,11Z,14Z)); PC(20:4(5Z,8Z,11Z,13E)+=O(15)/20:4(5Z,8Z,11Z,14Z)); PC(20:4(5Z,8Z,11Z,13E)+=O(15)/20:4(8Z,11Z,14Z,17Z)); PC(20:4(5Z,8Z,11Z,13E)+=O(15)/20:5(5Z,8Z,11Z,14Z,17Z)); PC(20:4(5Z,8Z,11Z,13E)+=O(15)/22:0); PC(20:4(5Z,8Z,11Z,13E)+=O(15)/22:1(13Z)); PC(20:4(5Z,8Z,11Z,13E)+=O(15)/22:2(13Z,16Z)); PC(20:4(5Z,8Z,11Z,13E)+=O(15)/22:4(7Z,10Z,13Z,16Z)); PC(20:4(5Z,8Z,11Z,13E)+=O(15)/22:5(4Z,7Z,10Z,13Z,16Z)); PC(20:4(5Z,8Z,11Z,13E)+=O(15)/22:5(7Z,10Z,13Z,16Z,19Z)); PC(20:4(5Z,8Z,11Z,13E)+=O(15)/22:6(4Z,7Z,10Z,13Z,16Z,19Z)); PC(20:4(5Z,8Z,11Z,13E)+=O(15)/24:0); PC(20:4(5Z,8Z,11Z,13E)+=O(15)/24:1(15Z)); PC(20:4(5Z,8Z,11Z,13E)+=O(15)/2:0); PC(20:4(5Z,8Z,11Z,13E)+=O(15)/DiMe(11,3)); PC(20:4(5Z,8Z,11Z,13E)+=O(15)/DiMe(11,5)); PC(20:4(5Z,8Z,11Z,13E)+=O(15)/DiMe(13,5)); PC(20:4(5Z,8Z,11Z,13E)+=O(15)/DiMe(9,3)); PC(20:4(5Z,8Z,11Z,13E)+=O(15)/DiMe(9,5)); PC(20:4(5Z,8Z,11Z,13E)+=O(15)/P-16:0); PC(20:4(5Z,8Z,11Z,13E)+=O(15)/P-18:0); PC(20:4(5Z,8Z,11Z,13E)+=O(15)/P-18:1(11Z)); PC(20:4(5Z,8Z,11Z,13E)+=O(15)/P-18:1(9Z)); PC(20:4(5Z,8Z,11Z,13E)-OH(15S)/14:0); PC(20:4(5Z,8Z,11Z,13E)-OH(15S)/14:1(9Z)); PC(20:4(5Z,8Z,11Z,13E)-OH(15S)/15:0); PC(20:4(5Z,8Z,11Z,13E)-OH(15S)/16:0); PC(20:4(5Z,8Z,11Z,13E)-OH(15S)/16:1(9Z)); PC(20:4(5Z,8Z,11Z,13E)-OH(15S)/17:0); PC(20:4(5Z,8Z,11Z,13E)-OH(15S)/18:0); PC(20:4(5Z,8Z,11Z,13E)-OH(15S)/18:1(11Z)); PC(20:4(5Z,8Z,11Z,13E)-OH(15S)/18:1(9Z)); PC(20:4(5Z,8Z,11Z,13E)-OH(15S)/18:2(9Z,12Z)); PC(20:4(5Z,8Z,11Z,13E)-OH(15S)/18:3(6Z,9Z,12Z)); PC(20:4(5Z,8Z,11Z,13E)-OH(15S)/18:3(9Z,12Z,15Z)); PC(20:4(5Z,8Z,11Z,13E)-OH(15S)/18:4(6Z,9Z,12Z,15Z)); PC(20:4(5Z,8Z,11Z,13E)-OH(15S)/20:0); PC(20:4(5Z,8Z,11Z,13E)-OH(15S)/20:1(11Z)); PC(20:4(5Z,8Z,11Z,13E)-OH(15S)/20:2(11Z,14Z)); PC(20:4(5Z,8Z,11Z,13E)-OH(15S)/20:3(5Z,8Z,11Z)); PC(20:4(5Z,8Z,11Z,13E)-OH(15S)/20:3(8Z,11Z,14Z)); PC(20:4(5Z,8Z,11Z,13E)-OH(15S)/20:4(5Z,8Z,11Z,14Z)); PC(20:4(5Z,8Z,11Z,13E)-OH(15S)/20:4(8Z,11Z,14Z,17Z)); PC(20:4(5Z,8Z,11Z,13E)-OH(15S)/20:5(5Z,8Z,11Z,14Z,17Z)); PC(20:4(5Z,8Z,11Z,13E)-OH(15S)/22:0); PC(20:4(5Z,8Z,11Z,13E)-OH(15S)/22:1(13Z)); PC(20:4(5Z,8Z,11Z,13E)-OH(15S)/22:2(13Z,16Z)); PC(20:4(5Z,8Z,11Z,13E)-OH(15S)/22:3(10Z,13Z,16Z)); PC(20:4(5Z,8Z,11Z,13E)-OH(15S)/22:4(7Z,10Z,13Z,16Z)); PC(20:4(5Z,8Z,11Z,13E)-OH(15S)/22:5(4Z,7Z,10Z,13Z,16Z)); PC(20:4(5Z,8Z,11Z,13E)-OH(15S)/22:5(7Z,10Z,13Z,16Z,19Z)); PC(20:4(5Z,8Z,11Z,13E)-OH(15S)/22:6(4Z,7Z,10Z,13Z,16Z,19Z)); PC(20:4(5Z,8Z,11Z,13E)-OH(15S)/24:0); PC(20:4(5Z,8Z,11Z,13E)-OH(15S)/24:1(15Z)); PC(20:4(5Z,8Z,11Z,13E)-OH(15S)/2:0); PC(20:4(5Z,8Z,11Z,13E)-OH(15S)/DiMe(11,3)); PC(20:4(5Z,8Z,11Z,13E)-OH(15S)/DiMe(11,5)); PC(20:4(5Z,8Z,11Z,13E)-OH(15S)/DiMe(13,5)); PC(20:4(5Z,8Z,11Z,13E)-OH(15S)/DiMe(9,3)); PC(20:4(5Z,8Z,11Z,13E)-OH(15S)/DiMe(9,5)); PC(20:4(5Z,8Z,11Z,13E)-OH(15S)/P-16:0); PC(20:4(5Z,8Z,11Z,13E)-OH(15S)/P-18:0); PC(20:4(5Z,8Z,11Z,13E)-OH(15S)/P-18:1(11Z)); PC(20:4(5Z,8Z,11Z,13E)-OH(15S)/P-18:1(9Z)); PC(20:4(5Z,8Z,11Z,14Z)-OH(16R)/14:0); PC(20:4(5Z,8Z,11Z,14Z)-OH(16R)/14:1(9Z)); PC(20:4(5Z,8Z,11Z,14Z)-OH(16R)/15:0); PC(20:4(5Z,8Z,11Z,14Z)-OH(16R)/16:0); PC(20:4(5Z,8Z,11Z,14Z)-OH(16R)/16:1(9Z)); PC(20:4(5Z,8Z,11Z,14Z)-OH(16R)/17:0); PC(20:4(5Z,8Z,11Z,14Z)-OH(16R)/18:0); PC(20:4(5Z,8Z,11Z,14Z)-OH(16R)/18:1(11Z)); PC(20:4(5Z,8Z,11Z,14Z)-OH(16R)/18:1(9Z)); PC(20:4(5Z,8Z,11Z,14Z)-OH(16R)/18:2(9Z,12Z)); PC(20:4(5Z,8Z,11Z,14Z)-OH(16R)/18:3(6Z,9Z,12Z)); PC(20:4(5Z,8Z,11Z,14Z)-OH(16R)/18:3(9Z,12Z,15Z)); PC(20:4(5Z,8Z,11Z,14Z)-OH(16R)/18:4(6Z,9Z,12Z,15Z)); PC(20:4(5Z,8Z,11Z,14Z)-OH(16R)/20:0); PC(20:4(5Z,8Z,11Z,14Z)-OH(16R)/20:1(11Z)); PC(20:4(5Z,8Z,11Z,14Z)-OH(16R)/20:2(11Z,14Z)); PC(20:4(5Z,8Z,11Z,14Z)-OH(16R)/20:3(5Z,8Z,11Z)); PC(20:4(5Z,8Z,11Z,14Z)-OH(16R)/20:3(8Z,11Z,14Z)); PC(20:4(5Z,8Z,11Z,14Z)-OH(16R)/20:4(5Z,8Z,11Z,14Z)); PC(20:4(5Z,8Z,11Z,14Z)-OH(16R)/20:4(8Z,11Z,14Z,17Z)); PC(20:4(5Z,8Z,11Z,14Z)-OH(16R)/20:5(5Z,8Z,11Z,14Z,17Z)); PC(20:4(5Z,8Z,11Z,14Z)-OH(16R)/22:0); PC(20:4(5Z,8Z,11Z,14Z)-OH(16R)/22:1(13Z)); PC(20:4(5Z,8Z,11Z,14Z)-OH(16R)/22:2(13Z,16Z)); PC(20:4(5Z,8Z,11Z,14Z)-OH(16R)/22:3(10Z,13Z,16Z)); PC(20:4(5Z,8Z,11Z,14Z)-OH(16R)/22:4(7Z,10Z,13Z,16Z)); PC(20:4(5Z,8Z,11Z,14Z)-OH(16R)/22:5(4Z,7Z,10Z,13Z,16Z)); PC(20:4(5Z,8Z,11Z,14Z)-OH(16R)/22:5(7Z,10Z,13Z,16Z,19Z)); PC(20:4(5Z,8Z,11Z,14Z)-OH(16R)/22:6(4Z,7Z,10Z,13Z,16Z,19Z)); PC(20:4(5Z,8Z,11Z,14Z)-OH(16R)/24:0); PC(20:4(5Z,8Z,11Z,14Z)-OH(16R)/24:1(15Z)); PC(20:4(5Z,8Z,11Z,14Z)-OH(16R)/2:0); PC(20:4(5Z,8Z,11Z,14Z)-OH(16R)/DiMe(11,3)); PC(20:4(5Z,8Z,11Z,14Z)-OH(16R)/DiMe(11,5)); PC(20:4(5Z,8Z,11Z,14Z)-OH(16R)/DiMe(13,5)); PC(20:4(5Z,8Z,11Z,14Z)-OH(16R)/DiMe(9,3)); PC(20:4(5Z,8Z,11Z,14Z)-OH(16R)/DiMe(9,5)); PC(20:4(5Z,8Z,11Z,14Z)-OH(16R)/P-16:0); PC(20:4(5Z,8Z,11Z,14Z)-OH(16R)/P-18:0); PC(20:4(5Z,8Z,11Z,14Z)-OH(16R)/P-18:1(11Z)); PC(20:4(5Z,8Z,11Z,14Z)-OH(16R)/P-18:1(9Z)); PC(20:4(5Z,8Z,11Z,14Z)-OH(17)/14:0); PC(20:4(5Z,8Z,11Z,14Z)-OH(17)/14:1(9Z)); PC(20:4(5Z,8Z,11Z,14Z)-OH(17)/15:0); PC(20:4(5Z,8Z,11Z,14Z)-OH(17)/16:0); PC(20:4(5Z,8Z,11Z,14Z)-OH(17)/16:1(9Z)); PC(20:4(5Z,8Z,11Z,14Z)-OH(17)/17:0); PC(20:4(5Z,8Z,11Z,14Z)-OH(17)/18:0); PC(20:4(5Z,8Z,11Z,14Z)-OH(17)/18:1(11Z)); PC(20:4(5Z,8Z,11Z,14Z)-OH(17)/18:1(9Z)); PC(20:4(5Z,8Z,11Z,14Z)-OH(17)/18:2(9Z,12Z)); PC(20:4(5Z,8Z,11Z,14Z)-OH(17)/18:3(6Z,9Z,12Z)); PC(20:4(5Z,8Z,11Z,14Z)-OH(17)/18:3(9Z,12Z,15Z)); PC(20:4(5Z,8Z,11Z,14Z)-OH(17)/18:4(6Z,9Z,12Z,15Z)); PC(20:4(5Z,8Z,11Z,14Z)-OH(17)/20:0); PC(20:4(5Z,8Z,11Z,14Z)-OH(17)/20:1(11Z)); PC(20:4(5Z,8Z,11Z,14Z)-OH(17)/20:2(11Z,14Z)); PC(20:4(5Z,8Z,11Z,14Z)-OH(17)/20:3(5Z,8Z,11Z)); PC(20:4(5Z,8Z,11Z,14Z)-OH(17)/20:3(8Z,11Z,14Z)); PC(20:4(5Z,8Z,11Z,14Z)-OH(17)/20:4(5Z,8Z,11Z,14Z)); PC(20:4(5Z,8Z,11Z,14Z)-OH(17)/20:4(8Z,11Z,14Z,17Z)); PC(20:4(5Z,8Z,11Z,14Z)-OH(17)/20:5(5Z,8Z,11Z,14Z,17Z)); PC(20:4(5Z,8Z,11Z,14Z)-OH(17)/22:0); PC(20:4(5Z,8Z,11Z,14Z)-OH(17)/22:1(13Z)); PC(20:4(5Z,8Z,11Z,14Z)-OH(17)/22:2(13Z,16Z)); PC(20:4(5Z,8Z,11Z,14Z)-OH(17)/22:3(10Z,13Z,16Z)); PC(20:4(5Z,8Z,11Z,14Z)-OH(17)/22:4(7Z,10Z,13Z,16Z)); PC(20:4(5Z,8Z,11Z,14Z)-OH(17)/22:5(4Z,7Z,10Z,13Z,16Z)); PC(20:4(5Z,8Z,11Z,14Z)-OH(17)/22:5(7Z,10Z,13Z,16Z,19Z)); PC(20:4(5Z,8Z,11Z,14Z)-OH(17)/22:6(4Z,7Z,10Z,13Z,16Z,19Z)); PC(20:4(5Z,8Z,11Z,14Z)-OH(17)/24:0); PC(20:4(5Z,8Z,11Z,14Z)-OH(17)/24:1(15Z)); PC(20:4(5Z,8Z,11Z,14Z)-OH(17)/2:0); PC(20:4(5Z,8Z,11Z,14Z)-OH(17)/DiMe(11,3)); PC(20:4(5Z,8Z,11Z,14Z)-OH(17)/DiMe(11,5)); PC(20:4(5Z,8Z,11Z,14Z)-OH(17)/DiMe(13,5)); PC(20:4(5Z,8Z,11Z,14Z)-OH(17)/DiMe(9,3)); PC(20:4(5Z,8Z,11Z,14Z)-OH(17)/DiMe(9,5)); PC(20:4(5Z,8Z,11Z,14Z)-OH(17)/P-16:0); PC(20:4(5Z,8Z,11Z,14Z)-OH(17)/P-18:0); PC(20:4(5Z,8Z,11Z,14Z)-OH(17)/P-18:1(11Z)); PC(20:4(5Z,8Z,11Z,14Z)-OH(17)/P-18:1(9Z)); PC(20:4(5Z,8Z,11Z,14Z)-OH(18R)/14:0); PC(20:4(5Z,8Z,11Z,14Z)-OH(18R)/14:1(9Z)); PC(20:4(5Z,8Z,11Z,14Z)-OH(18R)/15:0); PC(20:4(5Z,8Z,11Z,14Z)-OH(18R)/16:0); PC(20:4(5Z,8Z,11Z,14Z)-OH(18R)/16:1(9Z)); PC(20:4(5Z,8Z,11Z,14Z)-OH(18R)/17:0); PC(20:4(5Z,8Z,11Z,14Z)-OH(18R)/18:0); PC(20:4(5Z,8Z,11Z,14Z)-OH(18R)/18:1(11Z)); PC(20:4(5Z,8Z,11Z,14Z)-OH(18R)/18:1(9Z)); PC(20:4(5Z,8Z,11Z,14Z)-OH(18R)/18:2(9Z,12Z)); PC(20:4(5Z,8Z,11Z,14Z)-OH(18R)/18:3(6Z,9Z,12Z)); PC(20:4(5Z,8Z,11Z,14Z)-OH(18R)/18:3(9Z,12Z,15Z)); PC(20:4(5Z,8Z,11Z,14Z)-OH(18R)/18:4(6Z,9Z,12Z,15Z)); PC(20:4(5Z,8Z,11Z,14Z)-OH(18R)/20:0); PC(20:4(5Z,8Z,11Z,14Z)-OH(18R)/20:1(11Z)); PC(20:4(5Z,8Z,11Z,14Z)-OH(18R)/20:2(11Z,14Z)); PC(20:4(5Z,8Z,11Z,14Z)-OH(18R)/20:3(5Z,8Z,11Z)); PC(20:4(5Z,8Z,11Z,14Z)-OH(18R)/20:3(8Z,11Z,14Z)); PC(20:4(5Z,8Z,11Z,14Z)-OH(18R)/20:4(5Z,8Z,11Z,14Z)); PC(20:4(5Z,8Z,11Z,14Z)-OH(18R)/20:4(8Z,11Z,14Z,17Z)); PC(20:4(5Z,8Z,11Z,14Z)-OH(18R)/20:5(5Z,8Z,11Z,14Z,17Z)); PC(20:4(5Z,8Z,11Z,14Z)-OH(18R)/22:0); PC(20:4(5Z,8Z,11Z,14Z)-OH(18R)/22:1(13Z)); PC(20:4(5Z,8Z,11Z,14Z)-OH(18R)/22:2(13Z,16Z)); PC(20:4(5Z,8Z,11Z,14Z)-OH(18R)/22:3(10Z,13Z,16Z)); PC(20:4(5Z,8Z,11Z,14Z)-OH(18R)/22:4(7Z,10Z,13Z,16Z)); PC(20:4(5Z,8Z,11Z,14Z)-OH(18R)/22:5(4Z,7Z,10Z,13Z,16Z)); PC(20:4(5Z,8Z,11Z,14Z)-OH(18R)/22:5(7Z,10Z,13Z,16Z,19Z)); PC(20:4(5Z,8Z,11Z,14Z)-OH(18R)/22:6(4Z,7Z,10Z,13Z,16Z,19Z)); PC(20:4(5Z,8Z,11Z,14Z)-OH(18R)/24:0); PC(20:4(5Z,8Z,11Z,14Z)-OH(18R)/24:1(15Z)); PC(20:4(5Z,8Z,11Z,14Z)-OH(18R)/2:0)

Protein: Choline kinase alpha (gene CHKA, UniProt P35790, HMDBP00778, locus 11q13.2); also called CHETK-alpha, CK, EK, Ethanolamine kinase (part 11 of 16)